Valine, leucine and isoleucine biosynthesis in Tritonibacter mobilis F1926
Subsystem of KBase model GCF_000376545.2, a genome-scale metabolic model of Tritonibacter mobilis F1926. It holds 10 reactions and 8 genes.
The model file names no subsystems; reactions are grouped by the subsystem or pathway that their identifiers have in BiGG, VMH, KEGG or MetaCyc, so a group may be only a fragment of its pathway.

- 2-Aceto-2-hydroxybutanoate <-> (R)-3-Hydroxy-3-methyl-2-oxopentanoate in the cytosol. (S)-2-Aceto-2-hydroxybutanoate:NADP+ oxidoreductase (isomerizing) (EC 1.1.1.86, 5.4.99.3), encoded by ilvC [K529_RS02360].
- NADP + 2,3-Dihydroxy-3-methylvalerate <-> NADPH + H+ + (R)-3-Hydroxy-3-methyl-2-oxopentanoate in the cytosol. (R)-2,3-Dihydroxy-3-methylpentanoate:NADP+ oxidoreductase (isomerizing) (EC 1.1.1.86), encoded by ilvC [K529_RS02360].
- Pyruvate + L-Valine <-> L-Alanine + 3-Methyl-2-oxobutanoate in the cytosol. L-Valine:pyruvate aminotransferase (EC 2.6.1.66), encoded by K529_RS09090.
- H2O + Acetyl-CoA + 3-Methyl-2-oxobutanoate -> CoA + H+ + 2-Isopropylmalate in the cytosol. acetyl-CoA:3-methyl-2-oxobutanoate C-acetyltransferase (thioester-hydrolysing, carboxymethyl-forming) (EC 2.3.3.13, 4.1.3.12), encoded by K529_RS02435.
- 2-Isopropylmalate <-> H2O + 2-Isopropylmaleate in the cytosol. 2-Isopropylmalate hydro-lyase (EC 4.2.1.33), encoded by leuD [K529_RS12025] or leuC [K529_RS12020] or (leuC [K529_RS12020] and leuD [K529_RS12025]).
- 3-Isopropylmalate <-> H2O + 2-Isopropylmaleate in the cytosol. 3-Isopropylmalate hydro-lyase (EC 4.2.1.33), encoded by leuD [K529_RS12025] or leuC [K529_RS12020] or (leuC [K529_RS12020] and leuD [K529_RS12025]).
- NAD + 3-Isopropylmalate <-> NADH + H+ + 2-isopropyl-3-oxosuccinate in the cytosol. 3-Isopropylmalate:NAD+ oxidoreductase (EC 1.1.1.85), encoded by leuB [K529_RS16205].
- H2O + NAD + L-Isoleucine <-> NADH + NH3 + H+ + 3MOP in the cytosol. L-Isoleucine:NAD+ oxidoreductase(deaminating) (EC 1.4.1.9), encoded by K529_RS13630.
- 2,3-Dihydroxy-3-methylvalerate -> H2O + 3MOP in the cytosol. (R)-2,3-Dihydroxy-3-methylpentanoate hydro-lyase (EC 4.2.1.9), encoded by ilvD [K529_RS11910].
- NADP + 2,3-Dihydroxy-isovalerate <-> NADPH + H+ + 2-Oxo-3-hydroxyisovalerate in the cytosol. (R)-2,3-Dihydroxy-3-methylbutanoate:NADP+ oxidoreductase (isomerizing) (EC 1.1.1.86), encoded by ilvC [K529_RS02360].